One subsystem of R_intestinalis_L182 (cumbof/muODE), a genome-scale metabolic model of an organism or community that the file does not name: 46 reactions and 6 genes.

1. Succinyl-CoA:acetyl-CoA C-acyltransferase, EC 2.3.1.16, 2.3.1.9
   CoA + 3-Oxoadipyl-CoA => Acetyl-CoA + Succinyl-CoA  (cytosol)
   Genes: LR027880_1_613
   KEGG R00829; MetaNetX MNXR94967

2. Acetyl-CoA:acetyl-CoA C-acetyltransferase, EC 2.3.1.16, 2.3.1.9
   2 Acetyl-CoA <=> CoA + Acetoacetyl-CoA  (cytosol)
   Genes: LR027880_1_613
   KEGG R00238; MetaNetX MNXR95194

3. (S)-3-Hydroxybutanoyl-CoA:NAD+ oxidoreductase, EC 1.1.1.35
   NAD + (S)-3-Hydroxybutyryl-CoA <=> H+ + NADH + Acetoacetyl-CoA  (cytosol)
   Genes: LR027880_1_614
   KEGG R01975; MetaNetX MNXR100541

4. acetyl-CoA:propanoyl-CoA 2-C-acetyltransferase, EC 2.3.1.16, 2.3.1.9
   Acetyl-CoA + Propionyl-CoA <=> CoA + 2-Methylacetoacetyl-CoA  (cytosol)
   Genes: LR027880_1_613
   KEGG R00927; MetaNetX MNXR95195

5. butanoyl-CoA:acetyl-CoA C-butanoyltransferase, EC 2.3.1.16, 2.3.1.9
   Acetyl-CoA + Butyryl-CoA <=> CoA + 3-Oxohexanoyl-CoA  (cytosol)
   Genes: LR027880_1_613
   KEGG R01177; MetaNetX MNXR95196

6. (S)-Hydroxyhexanoyl-CoA:NAD+ oxidoreductase, EC 1.1.1.35
   NAD + (S)-Hydroxyhexanoyl-CoA <=> H+ + NADH + 3-Oxohexanoyl-CoA  (cytosol)
   Genes: LR027880_1_614
   KEGG R04748; MetaNetX MNXR100543

7. Octanoyl-CoA:acetyl-CoA C-acyltransferase, EC 2.3.1.16, 2.3.1.9
   Acetyl-CoA + Octanoyl-CoA <=> CoA + 3-Oxodecanoyl-CoA  (cytosol)
   Genes: LR027880_1_613
   KEGG R03778; MetaNetX MNXR95198

8. (S)-Hydroxydecanoyl-CoA:NAD+ oxidoreductase, EC 1.1.1.35
   NAD + (S)-Hydroxydecanoyl-CoA <=> H+ + NADH + 3-Oxodecanoyl-CoA  (cytosol)
   Genes: LR027880_1_614
   KEGG R04743; MetaNetX MNXR100545

9. myristoyl-CoA:acetylCoA C-myristoyltransferase, EC 2.3.1.16, 2.3.1.9
   Acetyl-CoA + Myristoyl-CoA <=> CoA + 3-Oxopalmitoyl-CoA  (cytosol)
   Genes: LR027880_1_613
   KEGG R03991; MetaNetX MNXR95203

10. (S)-3-Hydroxyhexadecanoyl-CoA:NAD+ oxidoreductase, EC 1.1.1.35
   NAD + (S)-3-Hydroxyhexadecanoyl-CoA <=> H+ + NADH + 3-Oxopalmitoyl-CoA  (cytosol)
   Genes: LR027880_1_614
   KEGG R04737; MetaNetX MNXR100548

11. Decanoyl-CoA:acetyl-CoA C-acyltransferase, EC 2.3.1.16, 2.3.1.9
   Acetyl-CoA + Decanoyl-CoA <=> CoA + 3-Oxododecanoyl-CoA  (cytosol)
   Genes: LR027880_1_613
   KEGG R04742; MetaNetX MNXR95200

12. (S)-3-Hydroxydodecanoyl-CoA:NAD+ oxidoreductase, EC 1.1.1.35
   NAD + (S)-3-Hydroxydodecanoyl-CoA <=> H+ + NADH + 3-Oxododecanoyl-CoA  (cytosol)
   Genes: LR027880_1_614
   KEGG R04741; MetaNetX MNXR100546

13. Hexanoyl-CoA:acetyl-CoA C-acyltransferase, EC 2.3.1.16, 2.3.1.9
   Acetyl-CoA + Hexanoyl-CoA <=> CoA + 3-Oxooctanoyl-CoA  (cytosol)
   Genes: LR027880_1_613
   KEGG R04747; MetaNetX MNXR109092

14. (S)-Hydroxyoctanoyl-CoA:NAD+ oxidoreductase, EC 1.1.1.35
   NAD + (S)-Hydroxyoctanoyl-CoA <=> H+ + NADH + 3-Oxooctanoyl-CoA  (cytosol)
   Genes: LR027880_1_614
   KEGG R04745; MetaNetX MNXR100544

15. rxn03796, EC 2.3.1.16, 2.3.1.9
   CoA + Benzoyl acetyl-CoA <=> H+ + Acetyl-CoA + Benzoyl-CoA  (cytosol)
   Genes: LR027880_1_613
   KEGG R05506; MetaNetX MNXR109642

16. Acyl-CoA:acetyl-CoA C-acyltransferase, EC 2.3.1.16, 2.3.1.9
   Acetyl-CoA + Acyl-CoA <=> CoA + 3-Oxoacyl-CoA  (cytosol)
   Genes: LR027880_1_613
   KEGG R00391; MetaNetX MNXR100928

17. (3S)-3-Hydroxyacyl-CoA:NAD+ oxidoreductase, EC 1.1.1.35
   NAD + (S)-3-Hydroxyacyl-CoA <=> H+ + NADH + 3-Oxoacyl-CoA  (cytosol)
   Genes: LR027880_1_614
   KEGG R01778; MetaNetX MNXR100551

18. pyruvate ferredoxin oxidoreductase, EC 1.2.7.1
   H+ + CO2 + Acetyl-CoA + 2 Reducedferredoxin <=> Pyruvate + CoA + 2 Oxidizedferredoxin  (cytosol)
   Genes: LR027880_1_55

19. Butyryl-CoA dehydrogenase (Etf complex), EC 1.3.1.109
   2 NADH + Crotonyl-CoA + 2 Oxidizedferredoxin => 2 NAD + Butyryl-CoA + 2 Reducedferredoxin  (cytosol)
   Genes: LR027880_1_616 or LR027880_1_617

20. Lauroyl-CoA:acetyl-CoA C-acyltransferase, EC 2.3.1.16, 2.3.1.9
   Acetyl-CoA + Lauroyl-CoA <=> CoA + 3-Oxotetradecanoyl-CoA  (cytosol)
   Genes: LR027880_1_613
   KEGG R03858; MetaNetX MNXR95201

21. (S)-3-Hydroxytetradecanoyl-CoA:NAD+ oxidoreductase, EC 1.1.1.35
   H+ + NADH + 3-Oxotetradecanoyl-CoA => NAD + (S)-3-Hydroxytetradecanoyl-CoA  (cytosol)
   Genes: LR027880_1_614
   KEGG R04739; MetaNetX MNXR100547

22. rxn07681, EC 2.3.1.16, 2.3.1.9
   Acetyl-CoA + OPC6-CoA <=> CoA + 3-Oxo-OPC8-CoA  (cytosol)
   Genes: LR027880_1_613
   KEGG R07891; MetaNetX MNXR111474

23. rxn07680, EC 1.1.1.35
   NAD + 3-Hydroxy-OPC8-CoA <=> H+ + NADH + 3-Oxo-OPC8-CoA  (cytosol)
   Genes: LR027880_1_614
   KEGG R07890; MetaNetX MNXR111473

24. rxn07685, EC 2.3.1.16, 2.3.1.9
   Acetyl-CoA + OPC4-CoA <=> CoA + 3-Oxo-OPC6-CoA  (cytosol)
   Genes: LR027880_1_613
   KEGG R07895; MetaNetX MNXR111478

25. rxn07684, EC 1.1.1.35
   NAD + 3-Hydroxy-OPC6-CoA <=> H+ + NADH + 3-Oxo-OPC6-CoA  (cytosol)
   Genes: LR027880_1_614
   KEGG R07894; MetaNetX MNXR111477

26. rxn07689, EC 2.3.1.16, 2.3.1.9
   Acetyl-CoA + (+)-7-Isojasmonic acid CoA <=> CoA + 3-Oxo-OPC4-CoA  (cytosol)
   Genes: LR027880_1_613
   KEGG R07899; MetaNetX MNXR111482

27. rxn07688, EC 1.1.1.35
   NAD + 3-Hydroxy-OPC4-CoA <=> H+ + NADH + 3-Oxo-OPC4-CoA  (cytosol)
   Genes: LR027880_1_614
   KEGG R07898; MetaNetX MNXR111481

28. rxn07727, EC 2.3.1.16, 2.3.1.9
   Acetyl-CoA + (4Z,7Z,10Z,13Z,16Z,19Z)-Docosahexaenoyl-CoA <=> CoA + (6Z,9Z,12Z,15Z,18Z,21Z)-3-Oxotetracosahexa-6,9,12,15,18,21-enoyl-CoA  (cytosol)
   Genes: LR027880_1_613
   KEGG R07937; MetaNetX MNXR111520

29. rxn07743, EC 2.3.1.16, 2.3.1.9
   Acetyl-CoA + (4Z,7Z,10Z,13Z,16Z)-Docosapentaenoyl-CoA <=> CoA + (6Z,9Z,12Z,15Z,18Z)-3-Oxotetracosapenta-6,9,12,15,18-enoyl-CoA  (cytosol)
   Genes: LR027880_1_613
   KEGG R07953; MetaNetX MNXR111536

30. 7-methyl-3-oxo-6-octenoyl-CoA:acetyl-CoA C-acyltransferase, EC 2.3.1.16, 2.3.1.9
   CoA + 7-Methyl-3-oxo-6-octenoyl-CoA <=> Acetyl-CoA + 5-Methylhex-4-enoyl-CoA  (cytosol)
   Genes: LR027880_1_613
   KEGG R08091; MetaNetX MNXR111670

31. 3-methylcrotonyl-CoA:acetyl-CoA C-acyltransferase, EC 2.3.1.16, 2.3.1.9
   CoA + 5-Methyl-3-oxo-4-hexenoyl-CoA <=> H+ + Acetyl-CoA + Dimethylacryloyl-CoA  (cytosol)
   Genes: LR027880_1_613
   KEGG R08095; MetaNetX MNXR111674

32. ATP:butanoate 1-phosphotransferase, EC 2.7.2.7, 2.7.2.1, 2.7.2.15, 2.7.2.14
   ATP + Butyrate <=> ADP + Butanoylphosphate  (cytosol)
   KEGG R01688; MetaNetX MNXR107122

33. (S)-3-Hydroxybutanoyl-CoA hydro-lyase, EC 4.2.1.55
   (S)-3-Hydroxybutyryl-CoA <=> H2O + Crotonyl-CoA  (cytosol)
   Genes: LR027880_1_3159
   KEGG R03026; MetaNetX MNXR97883

34. (3R)-3-Hydroxybutanoyl-CoA hydro-lyase, EC 4.2.1.55
   (R)-3-Hydroxybutanoyl-CoA <=> H2O + Crotonyl-CoA  (cytosol)
   Genes: LR027880_1_3159
   KEGG R03027; MetaNetX MNXR107898

35. rxn03874, EC 4.2.1.55
   H2O + H+ + Crotonyl-CoA <=> 3-Hydroxybutanoyl-CoA  (cytosol)
   Genes: LR027880_1_3159
   KEGG R05595; MetaNetX MNXR109706

36. ATP:branched-chain-fatty-acid 1-phosphotransferase, EC 2.7.2.7, 2.7.2.1, 2.7.2.15, 2.7.2.14
   H+ + ATP + Isobutyrate <=> ADP + 2-Methylpropionyl phosphate  (cytosol)
   KEGG R04002; MetaNetX MNXR108581

37. 3alpha,7alpha,24-trihydroxy-5beta-cholestanoyl-CoA:NAD+ oxidoreductase, EC 1.1.1.35
   NAD + 3alpha,7alpha,24-Trihydroxy-5beta-cholestanoyl-CoA <=> H+ + NADH + 3alpha,7alpha-Dihydroxy-5beta-24-oxocholestanoyl-CoA  (cytosol)
   Genes: LR027880_1_614
   KEGG R04810; MetaNetX MNXR109134

38. acetyl-CoA C-acyltransferase, putative / 3-ketoacyl-CoA thiolase, putative, EC 2.3.1.16, 2.3.1.9
   CoA + 3alpha,7alpha-Dihydroxy-5beta-24-oxocholestanoyl-CoA => Propionyl-CoA + Chenodeoxyglycocholoyl-CoA  (cytosol)
   Genes: LR027880_1_613

39. 3alpha,7alpha,12alpha,24-tetrahydroxy-5beta-cholestanoyl-CoA:NAD+ oxidoreductase, EC 1.1.1.35
   NAD + 3alpha,7alpha,12alpha,24-Tetrahydroxy-5beta-cholestanoyl-CoA <=> H+ + NADH + 3alpha,7alpha,12alpha-Trihydroxy-5beta-24-oxocholestanoyl-CoA  (cytosol)
   Genes: LR027880_1_614
   KEGG R04812; MetaNetX MNXR109136

40. 3alpha,7alpha,12alpha,24-tetrahydroxy-5beta-cholestanoyl-CoA:NAD+ oxidoreductase, EC 1.1.1.35
   NAD + (24R,25R)-3alpha,7alpha,12alpha,24-Tetrahydroxy-5beta-cholestan-26- oyl-CoA <=> H+ + NADH + 3alpha,7alpha,12alpha-Trihydroxy-5beta-24-oxocholestanoyl-CoA  (cytosol)
   Genes: LR027880_1_614

41. (3S)-3-Hydroxyacyl-CoA:NAD+ oxidoreductase, EC 1.1.1.35
   NAD + (Hydroxymethylphenyl)succinyl-CoA <=> H+ + NADH + Benzoylsuccinyl-CoA  (cytosol)
   Genes: LR027880_1_614
   KEGG R05575; MetaNetX MNXR109693

42. (S)-3-hydroxyacyl-CoA:NAD+ oxidoreductase, EC 1.1.1.35
   H+ + NADH + 3-Oxoadipyl-CoA => NAD + (3S)-3-Hydroxyadipyl-CoA  (cytosol)
   Genes: LR027880_1_614
   KEGG R06941; MetaNetX MNXR100555

43. 3-hydroxy-5-methylhex-4-enoyl-CoA:NAD+ oxidoreductase, EC 1.1.1.35
   NAD + 3-Hydroxy-5-methylhex-4-enoyl-CoA <=> H+ + NADH + 5-Methyl-3-oxo-4-hexenoyl-CoA  (cytosol)
   Genes: LR027880_1_614
   KEGG R08094; MetaNetX MNXR111673

44. 3-hydroxyacyl-CoA dehydrogenase (3-oxooctadecanoyl-CoA), EC 1.1.1.35
   NAD + (S)-3-Hydroxyoctadecanoyl-CoA => H+ + NADH + 3-Oxostearoyl-CoA  (cytosol)
   Genes: LR027880_1_614

45. 3-ketoacyl-CoA thiolase, EC 2.3.1.16, 2.3.1.9
   CoA + 3-Oxostearoyl-CoA => H+ + Acetyl-CoA + Palmitoyl-CoA  (cytosol)
   Genes: LR027880_1_613

46. 3-Hydroxy-2-methylpropanoate:NAD+ oxidoreductase, EC 1.1.1.35
   NAD + (2R)-3-hydroxy-2-methylpropanoate <=> H+ + NADH + (2S)-2-methyl-3-oxopropanoate  (cytosol)
   Genes: LR027880_1_614

Genes: LR027880_1_613, LR027880_1_614, LR027880_1_3159, LR027880_1_55, LR027880_1_616, LR027880_1_617

Subsystem: pyruvate fermentation to butanoate